cytokinin biosynthesis in an organism or community that the file does not name
Subsystem of Model Exported from COBRA Toolbox (emilpaulitz/PCM), a genome-scale metabolic model of an organism or community that the file does not name. It holds 8 reactions and 1 gene.

1. 2-isopentenyl-diphosphate:AMP delta2-isopentenyltransferase, EC 2.5.1.27
   Adenosine 5-monophosphate + 2 H+, proton + Dimethylallyl_diphosphate + 0.447846 prot_standard => Diphosphate, Pyrophosphate + N6-Prenyladenosine 5'-phosphate  (chloroplast)

2. isopentenyladenosine-5'-monophosphate,NADPH---hemoprotein reductase:oxygen oxidoreductase (trans-zeatin-riboside-monophosphate-forming), EC 1.14.13.-
   O2, oxygen + H+, proton + [Reduced NADPH---hemoprotein reductase] + N6-Prenyladenosine 5'-phosphate + 0.447846 prot_standard => H2O, water + [Oxidized NADPH---hemoprotein reductase] + trans-Zeatin riboside monophosphate  (chloroplast)

3. isopentenyladenosine-5'-monophosphate,NADPH---hemoprotein reductase:oxygen oxidoreductase (trans-zeatin-riboside-monophosphate-forming) (reversible), EC 1.14.13.-
   H2O, water + [Oxidized NADPH---hemoprotein reductase] + trans-Zeatin riboside monophosphate + 0.447846 prot_standard => O2, oxygen + H+, proton + [Reduced NADPH---hemoprotein reductase] + N6-Prenyladenosine 5'-phosphate  (chloroplast)

4. dimethylallyl-diphosphate:ATP dimethylallyltransferase, EC 2.5.1.112
   Adenosine 5-triphosphate + 4 H+, proton + Dimethylallyl_diphosphate + 150.526 prot_G00082 => Diphosphate, Pyrophosphate + N6-Prenyladenosine 5'-triphosphate  (chloroplast)
   Genes: ATYo_0_1G33350

5. dimethylallyl-diphosphate:ADP dimethylallyltransferase, EC 2.5.1.112
   Adenosine 5-diphosphate + 3 H+, proton + Dimethylallyl_diphosphate + 94.8641 prot_G00082 => Diphosphate, Pyrophosphate + N6-Prenyladenosine 5'-diphosphate  (chloroplast)
   Genes: ATYo_0_1G33350

6. trans-Zeatin riboside monophosphate dephosphorylation (reversible)
   Orthophosphate + 2 H+, proton + trans-Zeatin riboside + 0.447846 prot_standard => H2O, water + trans-Zeatin riboside monophosphate  (chloroplast)

7. trans-Zeatin riboside monophosphate dephosphorylation
   H2O, water + trans-Zeatin riboside monophosphate + 0.447846 prot_standard => Orthophosphate + 2 H+, proton + trans-Zeatin riboside  (chloroplast)

8. trans-zeatin riboside transporter, precursor for zeatin/cytokininin production
   trans-Zeatin riboside [chloroplast] => trans-Zeatin riboside [cytosol]